Channel-type facilitator in Saccharomyces cerevisiae S288C
Subsystem of Saccharomyces cerevisiae S288C_GCF_000146045.2.faa (wupeng1998/PEAR), a genome-scale metabolic model of Saccharomyces cerevisiae S288C. It holds 2 reactions and 2 genes.
The model file names no subsystems; reactions are grouped by the subsystem or pathway that their identifiers have in BiGG, VMH, KEGG or MetaCyc, so a group may be only a fragment of its pathway.

1. Cation Diffusion Facilitator (Cdf) Tcdb:2.A.4.2.3
   Zinc [extracellular space] → Zinc [cytosol]
   Genes: NP_012746.1 or NP_015100.2

Boundary reactions, cytosol, both ways: Nitrite.

Genes: NP_012746.1, NP_015100.2